# Phospholipid Biosynthesis CL(17:0cycw7/17:0cycw7/14:0/16:0) (SMP0122028, PW123336)

Organism: Pseudomonas aeruginosa
Category: Metabolite Pathway / Metabolic
Propagated by homology from SMP0001718

## Description
Phospholipids are membrane components in P. aeruginosa. All phospholipids contain sn-glycerol-3-phosphate esterified with fatty acids at the sn-1 and sn-2 positions. The reaction starts from a glycerone phosphate (dihydroxyacetone phosphate) produced in glycolysis. The glycerone phosphate is transformed into an sn-glycerol 3-phosphate (glycerol 3 phosphate) by NADPH-driven glycerol-3-phosphate dehydrogenase. sn-Glycerol 3-phosphate is transformed to a 1-acyl-sn-glycerol 3-phosphate (lysophosphatidic acid). This can be achieved by an sn-glycerol-3-phosphate acyltransferase that interacts either with a long-chain acyl-CoA or with an acyl-[acp]. The 1-acyl-sn-glycerol 3-phosphate is transformed into a 1,2-diacyl-sn-glycerol 3-phosphate (phosphatidic acid) through a 1-acylglycerol-3-phosphate O-acyltransferase. This compound is then converted into a CPD-diacylglycerol through a CTP phosphatidate cytididyltransferase. CPD-diacylglycerol can be transformed either into an L-1-phosphatidylserine or an L-1-phosphatidylglycerol-phosphate through a phosphatidylserine synthase or a phosphatidylglycerophosphate synthase, respectively. The L-1-phosphatidylserine transforms into L-1-phosphatidylethanolamine through a phosphatidylserine decarboxylase. On the other hand, L-1-phosphatidylglycerol-phosphate gets transformed into an L-1-phosphatidyl-glycerol through a phosphatidylglycerophosphatase. These 2 products combine to produce a cardiolipin and an ethanolamine. The L-1 phosphatidyl-glycerol can also interact with cardiolipin synthase resulting in a glycerol and a cardiolipin.

## Steps
1. Dihydroxyacetone phosphate + Hydrogen Ion + NADPH => NADP + Glycerol 3-phosphate; enzyme: glycerol-3-phosphate dehydrogenase (aerobic); EC 1.1.1.94
2. CDP-DG(14:0/16:0) + Glycerol 3-phosphate => Cytidine monophosphate + PGP(14:0/16:0) + Hydrogen Ion; EC 2.7.8.5
3. PGP(14:0/16:0) + Water => PG(14:0/16:0) + Phosphate; enzyme: phosphatidylglycerophosphatase
4. PG(14:0/16:0) + PG(17:0cycw7/17:0cycw7) => Glycerol + CL(17:0cycw7/17:0cycw7/14:0/16:0); enzyme: cardiolipin synthase (clsA); EC 2.7.8.-
5. 9,10-Methylenehexadecanoyl-CoA + Glycerol 3-phosphate => Coenzyme A + LPA(17:0cycw7/0:0); enzyme: Glycerol-3-phosphate acyltransferase (plsB)
6. LPA(17:0cycw7/0:0) + acyl-[acp] => a holo-[acyl-carrier protein] + PA(17:0cycw7/17:0cycw7); EC 2.3.1.51
7. Cytidine triphosphate + Hydrogen Ion + PA(17:0cycw7/17:0cycw7) => CDP-DG(17:0cycw7/17:0cycw7) + Pyrophosphate
8. CDP-DG(17:0cycw7/17:0cycw7) + L-Serine => Cytidine monophosphate + PS(17:0cycw7/17:0cycw7) + Hydrogen Ion
9. PS(17:0cycw7/17:0cycw7) + Hydrogen Ion => PE(17:0cycw7/17:0cycw7) + Carbon dioxide; enzyme: Phosphatidylserine decarboxylase proenzyme (psd)
10. PE(17:0cycw7/17:0cycw7) + PG(14:0/16:0) => Ethanolamine + CL(17:0cycw7/17:0cycw7/14:0/16:0)
11. LPA(17:0cycw7/0:0) + 9,10-Methylenehexadecanoyl-CoA => Coenzyme A + PA(17:0cycw7/17:0cycw7)
12. acyl-[acp] + Glycerol 3-phosphate => LPA(17:0cycw7/0:0) + a holo-[acyl-carrier protein]; enzyme: Glycerol-3-phosphate acyltransferase (plsB); EC 2.3.1.15

## Linked pathways
Glycolysis and Pyruvate Dehydrogenase (SMP0000807) via Dihydroxyacetone phosphate

## Proteins
Cardiolipin synthase A (clsA, B7V5T6); acyl-[acp]; Phosphatidylserine decarboxylase proenzyme (psd, A6VD70); Glycerol-3-phosphate acyltransferase (plsB, B7V2U0)

## Metabolites
9,10-Methylenehexadecanoyl-CoA; CDP-DG(14:0/16:0); CDP-DG(17:0cycw7/17:0cycw7); CL(17:0cycw7/17:0cycw7/14:0/16:0); Carbon dioxide; Coenzyme A; Cytidine monophosphate; Cytidine triphosphate; Dihydroxyacetone phosphate; Ethanolamine; Glycerol; Glycerol 3-phosphate; Hydrogen Ion; L-Serine; LPA(17:0cycw7/0:0); NADP; NADPH; PA(17:0cycw7/17:0cycw7); PE(17:0cycw7/17:0cycw7); PG(14:0/16:0); PG(17:0cycw7/17:0cycw7); PGP(14:0/16:0); PS(17:0cycw7/17:0cycw7); Phosphate; Pyrophosphate; Water; a holo-[acyl-carrier protein]

## References
PMID 17038190, PMID 28767643, PMID 8654980, PMID 10984043, PMID 19047519